HOP62 (SysBioChalmers/EnzymeConstrained_humanModels): Eicosanoid metabolism
Organism: Homo sapiens
16 reactions and 16 genes.

1. HMR_8546
   (13E)-11alpha-hydroxy-9,15-dioxoprost-13-enoate + H+ + NADPH ⇌ NADP+ + prostaglandin E1  (cytosol)
   Genes: DHRS4 or CBR1 or CBR3

2. HMR_8547
   H2O + leukotriene C4 ⇌ glycine + leukotriene F4  (cytosol)

3. HMR_8549
   H2O + leukotriene F4 ⇌ glutamate + leukotriene E4  (cytosol)

4. HMR_8548, EC 2.3.2.2
   H2O + leukotriene C4 ⇌ glutamate + LTD4  (endoplasmic reticulum)
   Genes: GGT5 or GGT1 or GGT7

5. HMR_8557, EC 1.14.99.1
   arachidonate + H+ + NADPH + 2 O2 → H2O + NADP+ + prostaglandin H2  (cytosol)
   Genes: PTGS2

6. HMR_8558, EC 1.14.99.1
   arachidonate + H+ + NADPH + 2 O2 → H2O + NADP+ + prostaglandin H2  (endoplasmic reticulum)
   Genes: PTGS2

7. HMR_8559, EC 5.3.99.2
   prostaglandin D2 ⇌ prostaglandin H2  (endoplasmic reticulum)
   Genes: PTGDS

8. HMR_8560, EC 5.3.99.3
   prostaglandin E2 ⇌ prostaglandin H2  (endoplasmic reticulum)
   Genes: PTGES3 or PTGES2 or PTGES

9. Long-Chain-Fatty-Acid- Coenzyme A Ligase, EC 6.2.1.3
   6,7-dihydro-5-oxo-12-epi-LTB4 + ATP + CoA ⇌ 5-oxo-12(R)-hydroxy-eicosa-(8E,10E,14Z)-trienoyl-CoA + AMP + PPi  (mitochondria)
   Genes: ACSL4 or ACSL3 or ACSL1 or ACSL5
   Evidence: PMID 9784915

10. Long-Chain-Fatty-Acid- Coenzyme A Ligase, EC 6.2.1.3
   6,7-dihydro-5-oxo-12-epi-LTB4 + ATP + CoA ⇌ 5-oxo-12(R)-hydroxy-eicosa-(8E,10E,14Z)-trienoyl-CoA + AMP + PPi  (endoplasmic reticulum)
   Genes: ACSL4 or ACSL3 or SLC27A2 or ACSL1 or ACSL5
   Evidence: PMID 9784915

11. Long-Chain-Fatty-Acid- Coenzyme A Ligase, EC 6.2.1.3
   6,7-dihydro-5-oxo-12-epi-LTB4 + ATP + CoA ⇌ 5-oxo-12(R)-hydroxy-eicosa-(8E,10E,14Z)-trienoyl-CoA + AMP + PPi  (peroxisome)
   Genes: ACSL4 or ACSL3 or SLC27A2 or ACSL1 or ACSL5
   Evidence: PMID 9784915

12. Long-Chain-Fatty-Acid- Coenzyme A Ligase, EC 6.2.1.3
   10,11-dihydro-12-epi-LTB4 + ATP + CoA ⇌ 10,11-dihydro-LTB4-CoA + AMP + PPi  (mitochondria)
   Genes: ACSL4 or ACSL3 or ACSL1 or ACSL5
   Evidence: PMID 9784915

13. Long-Chain-Fatty-Acid- Coenzyme A Ligase, EC 6.2.1.3
   ATP + CoA + 10,11-dihydro-12-epi-LTB4 ⇌ 10,11-dihydro-LTB4-CoA + AMP + PPi  (endoplasmic reticulum)
   Genes: ACSL4 or ACSL3 or SLC27A2 or ACSL1 or ACSL5
   Evidence: PMID 9784915

14. Long-Chain-Fatty-Acid- Coenzyme A Ligase, EC 6.2.1.3
   10,11-dihydro-12-epi-LTB4 + ATP + CoA ⇌ 10,11-dihydro-LTB4-CoA + AMP + PPi  (peroxisome)
   Genes: ACSL4 or ACSL3 or SLC27A2 or ACSL1 or ACSL5
   Evidence: PMID 9784915

15. Formation of Thromboxane B2
   H2O + thromboxane A2 ⇌ Thromboxane B2  (cytosol)
   Evidence: PMID 21962087

16. NAD Dependent 11-Hydroxythromboxane B2 Dehydrogenase
   NAD+ + Thromboxane B2 → 11-dehydro-thromboxane B2 + H+ + NADH  (cytosol)

Genes: DHRS4, CBR1, CBR3, GGT5, GGT1, GGT7, PTGS2, PTGDS, PTGES3, PTGES2, PTGES, ACSL4, ACSL3, ACSL1, ACSL5, SLC27A2